EMBL GEMs Terrisporobacter glycolicus ATCC 14880 DSM 1288: Arginine and proline metabolism
Organism: Terrisporobacter glycolicus ATCC 14880 DSM 1288
22 reactions and 18 genes.
The model file names no subsystems; reactions are grouped by the subsystem or pathway that their identifiers have in BiGG, VMH, KEGG or MetaCyc, so a group may be only a fragment of its pathway.

- S-Adenosyl-L-methionine + H+ => S-Adenosylmethioninamine + CO2 in the cytosol. Adenosylmethionine decarboxylase (EC 4.1.1.50), encoded by WP_018591503.1.
- S-Adenosylmethioninamine + Putrescine => 5-Methylthioadenosine + H+ + Spermidine in the cytosol. Spermidine synthase (EC 2.5.1.16), encoded by WP_018591502.1.
- 5-Methylthioadenosine + H2O => 5-Methylthio-D-ribose + Adenine in the cytosol. Methylthioadenosine nucleosidase (EC 3.2.2.9), encoded by WP_018589821.1.
- 5-Methylthio-D-ribose + ATP => ADP + H+ + 5-Methylthio-5-deoxy-D-ribose 1-phosphate in the cytosol. 5-methylthioribose kinase (EC 2.7.1.100), encoded by WP_018589513.1.
- 5-Methylthio-5-deoxy-D-ribose 1-phosphate <=> 5-Methylthio-5-deoxy-D-ribulose 1-phosphate in the cytosol. 5-methylthioribose-1-phosphate isomerase (EC 5.3.1.23), encoded by WP_018589514.1.
- 5-Methylthio-5-deoxy-D-ribulose 1-phosphate => H2O + 2,3-diketo-5-methylthio-1-phosphopentane in the cytosol. 5-Methylthio-5-deoxy-D-ribulose 1-phosphate dehydratase (EC 4.2.1.109), no gene assigned.
- H2O + O2 + 2,3-diketo-5-methylthio-1-phosphopentane => Formate + 2 H+ + Phosphate + 2-keto-4-methylthiobutyrate in the cytosol. 2,3-diketo-5-methylthio-1-phosphopentane degradation reaction, no gene assigned.
- L-Glutamate + 2-keto-4-methylthiobutyrate => 2-Oxoglutarate + L-Methionine in the cytosol. 2-keto-4-methylthiobutyrate transamination (EC 2.6.1.5, 2.6.1.57), encoded by WP_018592213.1 or WP_018592812.1.
- 4-Aminobutanoate + 2-Oxoglutarate => L-Glutamate + Succinic semialdehyde in the cytosol. 4-aminobutyrate transaminase (EC 2.6.1.19), encoded by WP_018589606.1.
- Acetyl-CoA + L-Glutamate => N-Acetyl-L-glutamate + CoA + H+ in the cytosol. N-acetylglutamate synthase (EC 2.3.1.1), encoded by WP_018590816.1.
- 3 H2O + 2 NAD+ + 2,3-diketo-5-methylthio-1-phosphopentane => Formate + 4 H+ + 2 NADH + Phosphate + 2-keto-4-methylthiobutyrate in the cytosol. 2,3-diketo-5-methylthio-1-phosphopentane degradation reaction, no gene assigned.
- L-Aspartate + ATP + L-Citrulline => AMP + N(omega)-(L-Arginino)succinate + H+ + Diphosphate in the cytosol. Argininosuccinate synthase (EC 6.3.4.5), encoded by WP_018590871.1.
- N(omega)-(L-Arginino)succinate <=> L-Arginine + Fumarate in the cytosol. Argininosuccinate lyase (EC 4.3.2.1), encoded by WP_018591512.1.
- L-Arginine + H+ => Agmatine + CO2 in the cytosol. Arginine decarboxylase (EC 4.1.1.19), encoded by WP_018591504.1.
- Agmatine + H2O => Putrescine + Urea in the cytosol. Agmatinase (EC 3.5.3.11), encoded by WP_018591501.1.
- 2 ATP + L-Glutamine + H2O + Bicarbonate => 2 ADP + Carbamoyl phosphate + L-Glutamate + 2 H+ + Phosphate in the cytosol. Carbamoyl-phosphate synthase (glutamine-hydrolysing) (EC 6.3.5.5), encoded by WP_018590135.1 and WP_018590136.1.
- L-Glutamate 5-semialdehyde => 1-Pyrroline-5-carboxylate + H+ + H2O in the cytosol. L-glutamate 5-semialdehyde dehydratase (spontaneous), spontaneous (no gene).
- 1-Pyrroline-5-carboxylate + 2 H+ + NADPH => NADP+ + L-Proline in the cytosol. Pyrroline-5-carboxylate reductase (EC 1.5.1.2), encoded by WP_018589471.1 or WP_018592665.1.
- FAD + L-Proline => 1-Pyrroline-5-carboxylate + FADH2 + H+ in the cytosol. Proline dehydrogenase (EC 1.5.99.8), no gene assigned.
- 1-Pyrroline-5-carboxylate + 2 H+ + NADH => NAD+ + L-Proline in the cytosol. Pyrroline-5-carboxylate reductase(nadh) (EC 1.5.99.8), encoded by WP_018589471.1.
- Ornithine => Ammonium + L-Proline in the cytosol. Ornithine cyclodeaminase (EC 4.3.1.12), encoded by WP_018591049.1.
- H+ + Ornithine => CO2 + Putrescine in the cytosol. Ornithine Decarboxylase (EC 4.1.1.17), encoded by WP_018591504.1.

Genes: WP_018589606.1, WP_018590816.1, WP_018591503.1, WP_018591501.1, WP_018591504.1, WP_018591512.1, WP_018590871.1, WP_018590135.1, WP_018590136.1, WP_018589821.1, WP_018589514.1, WP_018589513.1, WP_018591049.1, WP_018589471.1, WP_018592665.1, WP_018591502.1, WP_018592213.1, WP_018592812.1